1262930.0 (lanl/friendlyNets): Methane metabolism
Organism: Prevotella sp. CAG:5226
4 reactions and 3 genes.
The model file names no subsystems; reactions are grouped by the subsystem or pathway that their identifiers have in BiGG, VMH, KEGG or MetaCyc, so a group may be only a fragment of its pathway.

1. S-(hydroxymethyl)glutathione synthase, EC 4.4.1.22
   Formaldehyde + GSH ⇌ S-(Hydroxymethyl)glutathione  (cytosol)

2. ATP:D-fructose-6-phosphate 1-phosphotransferase, EC 2.7.1.11
   D-fructose-6-phosphate + ATP → D-fructose-1,6-bisphosphate + ADP + H+  (cytosol)
   Genes: CDA43909.1

3. D-Fructose-1,6-bisphosphate 1-phosphohydrolase, EC 3.1.3.11
   H2O + D-fructose-1,6-bisphosphate → Phosphate + D-fructose-6-phosphate  (cytosol)
   Genes: CDA43164.1

4. D-fructose-1,6-bisphosphate D-glyceraldehyde-3-phosphate-lyase (glycerone-phosphate-forming), EC 4.1.2.13
   D-fructose-1,6-bisphosphate ⇌ Glycerone-phosphate + Glyceraldehyde3-phosphate  (cytosol)
   Genes: CDA44363.1

Genes: CDA43909.1, CDA43164.1, CDA44363.1